A KEGG organism pathway
Organism: Marinagarivorans cellulosilyticus (Prokaryotes > Bacteria > other Gammaproteobacteria > Marinagarivorans)
The steps and any description are KEGG's general ones. This genome's genes are matched to them by orthology.
Only part of this genome's gene assignments is listed here. (part 3 of 7)

## Reaction sequence 24
2) 3-Methyl-2-oxobutanoic acid <=> 2-Dehydropantoate. 5,10-Methylenetetrahydrofolate + 3-Methyl-2-oxobutanoic acid + H2O <=> Tetrahydrofolate + 2-Dehydropantoate (R01226, EC 2.1.2.11). Catalysed by 3-methyl-2-oxobutanoate hydroxymethyltransferase: MARGE09_P1094.
3) 2-Dehydropantoate <=> (R)-Pantoate. (R)-Pantoate + NADP+ <=> 2-Dehydropantoate + NADPH + H+ (R02472, EC 1.1.1.169). Catalysed by 2-dehydropantoate 2-reductase: MARGE09_P1351.
4) New starting compound: L-Aspartate <=> beta-Alanine. L-Aspartate <=> beta-Alanine + CO2 (R00489, EC 4.1.1.11). Catalysed by aspartate 1-decarboxylase: MARGE09_P2608.
5) (R)-Pantoate + beta-Alanine <=> Pantothenate. ATP + (R)-Pantoate + beta-Alanine <=> AMP + Diphosphate + Pantothenate (R02473, EC 6.3.2.1). Catalysed by pantoate--beta-alanine ligase: MARGE09_P2607.

## Reaction sequence 25
1) D-Fructose 6-phosphate + D-Glyceraldehyde 3-phosphate <=> D-Erythrose 4-phosphate + D-Xylulose 5-phosphate (R01067, EC 2.2.1.1). Catalysed by transketolase: MARGE09_P1763.
2) D-Erythrose 4-phosphate + D-Fructose 6-phosphate <=> Sedoheptulose 7-phosphate + D-Glyceraldehyde 3-phosphate. Sedoheptulose 7-phosphate + D-Glyceraldehyde 3-phosphate <=> D-Erythrose 4-phosphate + D-Fructose 6-phosphate (R08575, EC 2.2.1.2). Catalysed by transaldolase: MARGE09_P3462.
3) Sedoheptulose 7-phosphate + D-Glyceraldehyde 3-phosphate <=> D-Ribose 5-phosphate + D-Xylulose 5-phosphate (R01641, EC 2.2.1.1). Catalysed by transketolase: MARGE09_P1763.
4) D-Xylulose 5-phosphate <=> D-Ribulose 5-phosphate. D-Ribulose 5-phosphate <=> D-Xylulose 5-phosphate (R01529, EC 5.1.3.1). Catalysed by ribulose-phosphate 3-epimerase: MARGE09_P2251.
5) D-Ribulose 5-phosphate <=> D-Ribose 5-phosphate. D-Ribose 5-phosphate <=> D-Ribulose 5-phosphate (R01056, EC 5.3.1.6). Catalysed by ribose 5-phosphate isomerase A: MARGE09_P1819.

## Reaction sequence 26
1) Pantothenate <=> D-4'-Phosphopantothenate. ATP + Pantothenate <=> ADP + D-4'-Phosphopantothenate (R03018, EC 2.7.1.33). Catalysed by type III pantothenate kinase: MARGE09_P0317.
2) D-4'-Phosphopantothenate <=> (R)-4'-Phosphopantothenoyl-L-cysteine. CTP + D-4'-Phosphopantothenate + L-Cysteine <=> CMP + Diphosphate + (R)-4'-Phosphopantothenoyl-L-cysteine (R04231, EC 6.3.2.5). Catalysed by phosphopantothenoylcysteine decarboxylase / phosphopantothenate---cysteine ligase: MARGE09_P0637.
3) (R)-4'-Phosphopantothenoyl-L-cysteine <=> Pantetheine 4'-phosphate. (R)-4'-Phosphopantothenoyl-L-cysteine <=> Pantetheine 4'-phosphate + CO2 (R03269, EC 4.1.1.36). Catalysed by phosphopantothenoylcysteine decarboxylase / phosphopantothenate---cysteine ligase: MARGE09_P0637.
4) Pantetheine 4'-phosphate <=> Dephospho-CoA. ATP + Pantetheine 4'-phosphate <=> Diphosphate + Dephospho-CoA (R03035, EC 2.7.7.3). Catalysed by pantetheine-phosphate adenylyltransferase: MARGE09_P3939.
5) Dephospho-CoA <=> CoA. ATP + Dephospho-CoA <=> ADP + CoA (R00130, EC 2.7.1.24). Catalysed by dephospho-CoA kinase: MARGE09_P0290.

## Reaction sequence 27
1) Pimeloyl-[acyl-carrier protein] <=> 8-Amino-7-oxononanoate. Pimeloyl-[acyl-carrier protein] + L-Alanine <=> 8-Amino-7-oxononanoate + Acyl-carrier protein + CO2 (R10124, EC 2.3.1.47). Catalysed by 8-amino-7-oxononanoate synthase: MARGE09_P2129.
2) New starting compound: Pimeloyl-CoA <=> 8-Amino-7-oxononanoate. Pimeloyl-CoA + L-Alanine <=> 8-Amino-7-oxononanoate + CoA + CO2 (R03210, EC 2.3.1.47). Catalysed by 8-amino-7-oxononanoate synthase: MARGE09_P2129.
3) 8-Amino-7-oxononanoate <=> 7,8-Diaminononanoate. S-Adenosyl-L-methionine + 8-Amino-7-oxononanoate <=> S-Adenosyl-4-methylthio-2-oxobutanoate + 7,8-Diaminononanoate (R03231, EC 2.6.1.62). Catalysed by adenosylmethionine---8-amino-7-oxononanoate aminotransferase: MARGE09_P2707.
4) 7,8-Diaminononanoate <=> Dethiobiotin. ATP + 7,8-Diaminononanoate + CO2 <=> ADP + Orthophosphate + Dethiobiotin (R03182, EC 6.3.3.3). Catalysed by dethiobiotin synthetase: MARGE09_P2131.
5) Dethiobiotin <=> Biotin. Dethiobiotin + Sulfur donor + 2 S-Adenosyl-L-methionine + 2 e- + 2 H+ <=> Biotin + 2 L-Methionine + 2 5'-Deoxyadenosine (R01078, EC 2.8.1.6). Catalysed by biotin synthase: MARGE09_P2128.

## Reaction sequence 28
1) GTP <=> (8S)-3',8-Cyclo-7,8-dihydroguanosine 5'-triphosphate. GTP + S-Adenosyl-L-methionine + Reduced acceptor <=> (8S)-3',8-Cyclo-7,8-dihydroguanosine 5'-triphosphate + 5'-Deoxyadenosine + L-Methionine + Acceptor (R09394, EC 4.1.99.22). Catalysed by GTP 3',8-cyclase: MARGE09_P3089.
2) (8S)-3',8-Cyclo-7,8-dihydroguanosine 5'-triphosphate <=> Precursor Z. (8S)-3',8-Cyclo-7,8-dihydroguanosine 5'-triphosphate + H2O <=> Precursor Z + Diphosphate (R11372, EC 4.6.1.17). Catalysed by cyclic pyranopterin monophosphate synthase: MARGE09_P2580.
3) Precursor Z <=> Molybdopterin. Precursor Z + 2 Thiocarboxy-[sulfur-carrier protein] <=> Molybdopterin + 2 Sulfur-carrier protein (R09395, EC 2.8.1.12). Catalysed by molybdopterin synthase catalytic subunit: MARGE09_P1673.
4) Molybdopterin <=> Adenylated molybdopterin. ATP + Molybdopterin <=> Diphosphate + Adenylated molybdopterin (R09726, EC 2.7.7.75). Catalysed by molybdopterin adenylyltransferase: MARGE09_P2991.
5) Adenylated molybdopterin <=> Molybdoenzyme molybdenum cofactor. Adenylated molybdopterin + Molybdate <=> Molybdoenzyme molybdenum cofactor + AMP + H2O (R09735, EC 2.10.1.1). Catalysed by molybdopterin molybdotransferase: MARGE09_P2992.

## Reaction sequence 29
1) IMP <=> N6-(1,2-Dicarboxyethyl)-AMP. GTP + IMP + L-Aspartate <=> GDP + Orthophosphate + N6-(1,2-Dicarboxyethyl)-AMP (R01135, EC 6.3.4.4). Catalysed by adenylosuccinate synthase: MARGE09_P0841.
2) N6-(1,2-Dicarboxyethyl)-AMP <=> AMP. N6-(1,2-Dicarboxyethyl)-AMP <=> Fumarate + AMP (R01083, EC 4.3.2.2). Catalysed by adenylosuccinate lyase: MARGE09_P3074.
3) AMP <=> ADP. ATP + AMP <=> 2 ADP (R00127, EC 2.7.4.3). Catalysed by adenylate kinase: MARGE09_P2698.
4) ADP <=> ATP. ATP + NDP <=> ADP + Nucleoside triphosphate (R00331, EC 2.7.4.6). Catalysed by nucleoside-diphosphate kinase: MARGE09_P2284.

## Reaction sequence 30
1) D-Ribulose 5-phosphate <=> D-Arabinose 5-phosphate. D-Arabinose 5-phosphate <=> D-Ribulose 5-phosphate (R01530, EC 5.3.1.13). Catalysed by arabinose-5-phosphate isomerase: MARGE09_P1785.
2) D-Arabinose 5-phosphate <=> 3-Deoxy-D-manno-octulosonate 8-phosphate. 3-Deoxy-D-manno-octulosonate 8-phosphate + Orthophosphate <=> Phosphoenolpyruvate + D-Arabinose 5-phosphate + H2O (R03254, EC 2.5.1.55). Catalysed by 2-dehydro-3-deoxyphosphooctonate aldolase (KDO 8-P synthase): MARGE09_P3031.
3) 3-Deoxy-D-manno-octulosonate 8-phosphate <=> 3-Deoxy-D-manno-octulosonate. 3-Deoxy-D-manno-octulosonate 8-phosphate + H2O <=> 3-Deoxy-D-manno-octulosonate + Orthophosphate (R03350, EC 3.1.3.45). Catalysed by 3-deoxy-D-manno-octulosonate 8-phosphate phosphatase (KDO 8-P phosphatase): MARGE09_P1784.
4) 3-Deoxy-D-manno-octulosonate <=> CMP-3-deoxy-D-manno-octulosonate. CTP + 3-Deoxy-D-manno-octulosonate <=> Diphosphate + CMP-3-deoxy-D-manno-octulosonate (R03351, EC 2.7.7.38). Catalysed by 3-deoxy-manno-octulosonate cytidylyltransferase (CMP-KDO synthetase): MARGE09_P3749.

## Reaction sequence 31
1) Glycine + Lipoylprotein <=> [Protein]-S8-aminomethyldihydrolipoyllysine + CO2 (R03425, EC 1.4.4.2). Catalysed by glycine cleavage system P protein (glycine dehydrogenase): MARGE09_P2169.
2) [Protein]-S8-aminomethyldihydrolipoyllysine + Tetrahydrofolate <=> Dihydrolipoylprotein + 5,10-Methylenetetrahydrofolate + Ammonia (R04125, EC 2.1.2.10). Catalysed by glycine cleavage system T protein (aminomethyltransferase): MARGE09_P3936.
3) Dihydrolipoylprotein <=> Lipoylprotein. Dihydrolipoylprotein + NAD+ <=> Lipoylprotein + NADH + H+ (R03815, EC 1.8.1.4). Catalysed by dihydrolipoyl dehydrogenase: MARGE09_P2500.
4) From the substrate of step 2: Glycine + Tetrahydrofolate <=> Ammonia + 5,10-Methylenetetrahydrofolate. Glycine + Tetrahydrofolate + NAD+ <=> 5,10-Methylenetetrahydrofolate + Ammonia + CO2 + NADH + H+ (R01221, EC 1.4.1.27). Catalysed by glycine cleavage system P protein (glycine dehydrogenase): MARGE09_P2169; dihydrolipoyl dehydrogenase: MARGE09_P2500; glycine cleavage system T protein (aminomethyltransferase): MARGE09_P3936; glycine cleavage system H protein: MARGE09_P3935.

## Reaction sequence 32
1) Nitrate <=> Nitrite. Nitrite + Acceptor + H2O <=> Nitrate + Reduced acceptor (R00798, EC 1.7.99.-). Catalysed by assimilatory nitrate reductase catalytic subunit: MARGE09_P1169; nitrate reductase (cytochrome): MARGE09_P3266.
2) Nitrite <=> Ammonia. Ammonia + 2 H2O + 6 Oxidized ferredoxin <=> Nitrite + 6 Reduced ferredoxin + 6 H+ (R00790, EC 1.7.7.1). Catalysed by ferredoxin-nitrite reductase: MARGE09_P2145. Alternatively: Ammonia + 3 NAD+ + 2 H2O <=> Nitrite + 3 NADH + 3 H+ (R00787, EC 1.7.1.4). Catalysed by nitrite reductase [NAD(P)H] large subunit: MARGE09_P1168. Alternatively: Ammonia + 3 NADP+ + 2 H2O <=> Nitrite + 3 NADPH + 3 H+ (R00789, EC 1.7.1.4). Catalysed by nitrite reductase [NAD(P)H] large subunit: MARGE09_P1168.

## Reaction sequence 33
1) 3-Methyl-2-oxobutanoic acid + Acetyl-CoA <=> alpha-Isopropylmalate. alpha-Isopropylmalate + CoA <=> Acetyl-CoA + 3-Methyl-2-oxobutanoic acid + H2O (R01213, EC 2.3.3.13). Catalysed by 2-isopropylmalate synthase: MARGE09_P0510.
2) alpha-Isopropylmalate => (2R,3S)-3-Isopropylmalate. alpha-Isopropylmalate <=> 2-Isopropylmaleate + H2O (R03968, EC 4.2.1.33). Catalysed by 3-isopropylmalate/(R)-2-methylmalate dehydratase large subunit: MARGE09_P0926; 3-isopropylmalate/(R)-2-methylmalate dehydratase small subunit: MARGE09_P0927. Then: (2R,3S)-3-Isopropylmalate <=> 2-Isopropylmaleate + H2O (R04001, EC 4.2.1.33). Catalysed by 3-isopropylmalate/(R)-2-methylmalate dehydratase large subunit: MARGE09_P0926; 3-isopropylmalate/(R)-2-methylmalate dehydratase small subunit: MARGE09_P0927.
3) (2R,3S)-3-Isopropylmalate <=> 4-Methyl-2-oxopentanoate. (2R,3S)-3-Isopropylmalate + NAD+ <=> (2S)-2-Isopropyl-3-oxosuccinate + NADH + H+ (R04426, EC 1.1.1.85). Catalysed by 3-isopropylmalate dehydrogenase: MARGE09_P0928. Then: 4-Methyl-2-oxopentanoate + CO2 <=> (2S)-2-Isopropyl-3-oxosuccinate (R01652). Non-enzymatic.

## Reaction sequence 34 (genes listed for only part of it)
1) Acetyl-CoA <=> Malonyl-CoA. ATP + Acetyl-CoA + HCO3- <=> ADP + Orthophosphate + Malonyl-CoA (R00742, EC 6.4.1.2). Catalysed by acetyl-CoA carboxylase, biotin carboxylase subunit: MARGE09_P0501; acetyl-CoA carboxylase carboxyl transferase subunit alpha: MARGE09_P0960; acetyl-CoA carboxylase carboxyl transferase subunit beta: MARGE09_P1977; acetyl-CoA carboxylase biotin carboxyl carrier protein: MARGE09_P0502.
2) Malonyl-CoA <=> Malonyl-[acyl-carrier protein]. Malonyl-CoA + Acyl-carrier protein <=> CoA + Malonyl-[acyl-carrier protein] (R01626, EC 2.3.1.39). Catalysed by [acyl-carrier-protein] S-malonyltransferase: MARGE09_P0951.
3) From the substrate of step 1: Acetyl-CoA <=> Acetyl-[acyl-carrier protein]. Reaction R01624.
4) Acetyl-[acyl-carrier protein] + Malonyl-[acyl-carrier protein] <=> Acetoacetyl-[acp]. Reaction R04355 (MARGE09_P0942, MARGE09_P1015, MARGE09_P0954, MARGE09_P1033), as in step 1 of reaction sequence 1.
- Alternative to steps 3-4: Acetyl-CoA + Malonyl-[acyl-carrier protein] <=> Acetoacetyl-[acp]. Acetyl-CoA + Malonyl-[acyl-carrier protein] <=> Acetoacetyl-[acp] + CoA + CO2 (R10707, EC 2.3.1.180). Catalysed by acetoacetyl-[acyl-carrier protein] synthase: MARGE09_P2273.

## Reaction sequence 35
1) D-Glucose 1-phosphate <=> dTDP-glucose. dTTP + D-Glucose 1-phosphate <=> Diphosphate + dTDP-glucose (R02328, EC 2.7.7.24). Catalysed by glucose-1-phosphate thymidylyltransferase: MARGE09_P2543.
2) dTDP-glucose <=> dTDP-4-oxo-6-deoxy-D-glucose. dTDP-glucose <=> dTDP-4-oxo-6-deoxy-D-glucose + H2O (R06513, EC 4.2.1.46). Catalysed by dTDP-glucose 4,6-dehydratase: MARGE09_P2547.
3) dTDP-4-oxo-6-deoxy-D-glucose <=> dTDP-4-dehydro-beta-L-rhamnose (R06514, EC 5.1.3.13). Catalysed by dTDP-4-dehydrorhamnose 3,5-epimerase: MARGE09_P2545.
4) dTDP-4-dehydro-beta-L-rhamnose <=> dTDP-L-rhamnose. dTDP-L-rhamnose + NADP+ <=> dTDP-4-dehydro-beta-L-rhamnose + NADPH + H+ (R02777, EC 1.1.1.133). Catalysed by dTDP-4-dehydrorhamnose reductase: MARGE09_P1517, MARGE09_P2546.

## Reaction sequence 36 (genes listed for only part of it)
1) D-Glucose 1-phosphate <=> UDP-glucose. UTP + D-Glucose 1-phosphate <=> Diphosphate + UDP-glucose (R00289, EC 2.7.7.9). Catalysed by UTP--glucose-1-phosphate uridylyltransferase: MARGE09_P0944.
2) UDP-glucose <=> Amylose. Reaction R00292.
3) From the substrate of step 1: D-Glucose 1-phosphate <=> ADP-glucose. ATP + D-Glucose 1-phosphate <=> Diphosphate + ADP-glucose (R00948, EC 2.7.7.27). Catalysed by glucose-1-phosphate adenylyltransferase: MARGE09_P0364.
4) ADP-glucose <=> Amylose. ADP-glucose + Amylose <=> ADP + Amylose (R02421, EC 2.4.1.21). Catalysed by starch synthase: MARGE09_P0366.
5) Amylose <=> Starch (R02110, EC 2.4.1.18). Catalysed by 1,4-alpha-glucan branching enzyme: MARGE09_P0359, MARGE09_P0721.

## Reaction sequence 37
1) Octanoyl-[acp] <=> [Lipoyl-carrier protein E2]-N6-octanoyl-L-lysine. Octanoyl-[acp] + Lipoyl-carrier protein E2 <=> [Lipoyl-carrier protein E2]-N6-octanoyl-L-lysine + Acyl-carrier protein (R12427, EC 2.3.1.181). Catalysed by lipoyl(octanoyl) transferase: MARGE09_P3035.
2) [Lipoyl-carrier protein E2]-N6-octanoyl-L-lysine <=> Enzyme N6-(dihydrolipoyl)lysine. [Lipoyl-carrier protein E2]-N6-octanoyl-L-lysine + [Fe-S] cluster scaffold protein carrying a [4Fe-4S]2+ cluster + 2 S-Adenosyl-L-methionine + 2 Reduced [2Fe-2S] ferredoxin + 8 H+ <=> Enzyme N6-(dihydrolipoyl)lysine + [Fe-S] cluster scaffold protein + 2 Hydrogen sulfide + 4 Fe2+ + 2 L-Methionine + 2 5'-Deoxyadenosine + 2 Oxidized [2Fe-2S] ferredoxin (R12423, EC 2.8.1.8). Catalysed by lipoyl synthase: MARGE09_P3034.
3) From the substrate of step 1: Octanoyl-[acp] <=> [Glycine cleavage system H]-N6-octanoyl-L-lysine. Octanoyl-[acp] + Glycine cleavage system H <=> [Glycine cleavage system H]-N6-octanoyl-L-lysine + Acyl-carrier protein (R12428, EC 2.3.1.181). Catalysed by lipoyl(octanoyl) transferase: MARGE09_P3035.
4) [Glycine cleavage system H]-N6-octanoyl-L-lysine <=> Dihydrolipoylprotein. [Glycine cleavage system H]-N6-octanoyl-L-lysine + [Fe-S] cluster scaffold protein carrying a [4Fe-4S]2+ cluster + 2 S-Adenosyl-L-methionine + 2 Reduced [2Fe-2S] ferredoxin + 8 H+ <=> Dihydrolipoylprotein + [Fe-S] cluster scaffold protein + 2 Hydrogen sulfide + 4 Fe2+ + 2 L-Methionine + 2 5'-Deoxyadenosine + 2 Oxidized [2Fe-2S] ferredoxin (R12424, EC 2.8.1.8). Catalysed by lipoyl synthase: MARGE09_P3034.

## Reaction sequence 38
1) 1,6-Anhydro-N-acetyl-beta-muramate <=> N-Acetylmuramic acid 6-phosphate. ATP + 1,6-Anhydro-N-acetyl-beta-muramate + H2O <=> ADP + N-Acetylmuramic acid 6-phosphate (R12755, EC 2.7.1.170). Catalysed by anhydro-N-acetylmuramic acid kinase: MARGE09_P1489.
2) N-Acetylmuramic acid 6-phosphate <=> N-Acetylmuramate. N-Acetylmuramic acid 6-phosphate + H2O <=> N-Acetylmuramate + Orthophosphate (R11785, EC 3.1.3.105). Catalysed by N-acetyl-D-muramate 6-phosphate phosphatase: MARGE09_P3400.
3) N-Acetylmuramate <=> N-Acetylmuramic acid alpha-1-phosphate. N-Acetylmuramate + ATP <=> N-Acetylmuramic acid alpha-1-phosphate + ADP (R11024, EC 2.7.1.221). Catalysed by N-acetylmuramate 1-kinase: MARGE09_P3467.
4) N-Acetylmuramic acid alpha-1-phosphate <=> UDP-N-acetylmuramate. N-Acetylmuramic acid alpha-1-phosphate + UTP <=> UDP-N-acetylmuramate + Diphosphate (R11025, EC 2.7.7.99). Catalysed by N-acetyl-alpha-D-muramate 1-phosphate uridylyltransferase: MARGE09_P3466.

## Reaction sequence 39
1) 3-Phospho-D-glycerate <=> 3-Phosphonooxypyruvate. 3-Phospho-D-glycerate + NAD+ <=> 3-Phosphonooxypyruvate + NADH + H+ (R01513, EC 1.1.1.95). Catalysed by D-3-phosphoglycerate dehydrogenase / 2-oxoglutarate reductase: MARGE09_P1504, MARGE09_P1818.
2) 3-Phosphonooxypyruvate <=> O-Phospho-L-serine. O-Phospho-L-serine + 2-Oxoglutarate <=> 3-Phosphonooxypyruvate + L-Glutamate (R04173, EC 2.6.1.52). Catalysed by phosphoserine aminotransferase: MARGE09_P1503.
3) O-Phospho-L-serine <=> L-Serine. O-Phospho-L-serine + H2O <=> L-Serine + Orthophosphate (R00582, EC 3.1.3.3). Catalysed by phosphoserine phosphatase: MARGE09_P2451; phosphoserine / homoserine phosphotransferase: MARGE09_P0578.

## Reaction sequence 40
1) L-Glutamate <=> L-Glutamyl 5-phosphate. ATP + L-Glutamate <=> ADP + L-Glutamyl 5-phosphate (R00239, EC 2.7.2.11). Catalysed by glutamate 5-kinase: MARGE09_P0626.
2) L-Glutamyl 5-phosphate <=> L-Glutamate 5-semialdehyde. L-Glutamate 5-semialdehyde + Orthophosphate + NADP+ <=> L-Glutamyl 5-phosphate + NADPH + H+ (R03313, EC 1.2.1.41). Catalysed by glutamate-5-semialdehyde dehydrogenase: MARGE09_P2802.
3) L-Glutamate 5-semialdehyde <=> (S)-1-Pyrroline-5-carboxylate. L-Glutamate 5-semialdehyde <=> (S)-1-Pyrroline-5-carboxylate + H2O (R03314). Non-enzymatic.
4) (S)-1-Pyrroline-5-carboxylate <=> L-Proline. L-Proline + NADP+ <=> (S)-1-Pyrroline-5-carboxylate + NADPH + H+ (R01251, EC 1.5.1.2). Catalysed by pyrroline-5-carboxylate reductase: MARGE09_P2371.

## Reaction sequence 41
1) alpha-D-Glucose <=> alpha-D-Glucose 6-phosphate. ATP + alpha-D-Glucose <=> ADP + alpha-D-Glucose 6-phosphate (R01786, EC 2.7.1.2). Catalysed by glucokinase: MARGE09_P3179.
2) alpha-D-Glucose 6-phosphate <=> D-Glucose 1-phosphate. D-Glucose 1-phosphate <=> alpha-D-Glucose 6-phosphate (R00959, EC 5.4.2.2). Catalysed by phosphoglucomutase: MARGE09_P3866; phosphomannomutase / phosphoglucomutase: MARGE09_P0636.
3) D-Glucose 1-phosphate <=> UDP-glucose. Reaction R00289 (MARGE09_P0944), as in step 1 of reaction sequence 36.

## Reaction sequence 42
1) Phosphatidate <=> CDP-diacylglycerol. CTP + Phosphatidate <=> Diphosphate + CDP-diacylglycerol (R01799, EC 2.7.7.41). Catalysed by phosphatidate cytidylyltransferase: MARGE09_P1698.
2) CDP-diacylglycerol <=> Phosphatidylserine. CDP-diacylglycerol + L-Serine <=> CMP + Phosphatidylserine (R01800, EC 2.7.8.8). Catalysed by CDP-diacylglycerol---serine O-phosphatidyltransferase: MARGE09_P0965, MARGE09_P3602.
3) Phosphatidylserine <=> Phosphatidylethanolamine. Phosphatidylserine <=> Phosphatidylethanolamine + CO2 (R02055, EC 4.1.1.65). Catalysed by phosphatidylserine decarboxylase: MARGE09_P2327.

## Reaction sequence 43
1) Carbamoyl phosphate + L-Ornithine <=> L-Citrulline. Carbamoyl phosphate + L-Ornithine <=> Orthophosphate + L-Citrulline (R01398, EC 2.1.3.3). Catalysed by ornithine carbamoyltransferase: MARGE09_P3477.
2) L-Citrulline + L-Aspartate <=> N-(L-Arginino)succinate. ATP + L-Citrulline + L-Aspartate <=> AMP + Diphosphate + N-(L-Arginino)succinate (R01954, EC 6.3.4.5). Catalysed by argininosuccinate synthase: MARGE09_P2241.
3) N-(L-Arginino)succinate <=> L-Arginine + Fumarate. N-(L-Arginino)succinate <=> Fumarate + L-Arginine (R01086, EC 4.3.2.1). Catalysed by argininosuccinate lyase: MARGE09_P2998.

## Reaction sequence 44
1) D-Fructose 6-phosphate <=> D-Mannose 6-phosphate. D-Mannose 6-phosphate <=> D-Fructose 6-phosphate (R00772, EC 5.3.1.8). Catalysed by mannose-1-phosphate guanylyltransferase / mannose-6-phosphate isomerase: MARGE09_P2521.
2) D-Mannose 6-phosphate <=> D-Mannose 1-phosphate (R01818, EC 5.4.2.8). Catalysed by phosphomannomutase: MARGE09_P0945; phosphomannomutase / phosphoglucomutase: MARGE09_P0636.
3) D-Mannose 1-phosphate <=> GDP-mannose. GTP + D-Mannose 1-phosphate <=> Diphosphate + GDP-mannose (R00885, EC 2.7.7.13). Catalysed by mannose-1-phosphate guanylyltransferase / mannose-6-phosphate isomerase: MARGE09_P2521.

## Reaction sequence 45
1) L-Serine <=> O-Acetyl-L-serine. L-Serine + Acetyl-CoA <=> O-Acetyl-L-serine + CoA (R00586, EC 2.3.1.30). Catalysed by serine O-acetyltransferase: MARGE09_P3105, MARGE09_P3947.
2) O-Acetyl-L-serine + Hydrogen sulfide <=> L-Cysteine. O-Acetyl-L-serine + Hydrogen sulfide <=> L-Cysteine + Acetate (R00897, EC 2.5.1.47). Catalysed by cysteine synthase: MARGE09_P2765.

## Reaction sequence 46
1) L-Glutamate <=> gamma-L-Glutamyl-L-cysteine. ATP + L-Glutamate + L-Cysteine <=> ADP + Orthophosphate + gamma-L-Glutamyl-L-cysteine (R00894, EC 6.3.2.2). Catalysed by glutamate---cysteine ligase: MARGE09_P3314.
2) gamma-L-Glutamyl-L-cysteine <=> Glutathione. ATP + gamma-L-Glutamyl-L-cysteine + Glycine <=> ADP + Orthophosphate + Glutathione (R00497, EC 6.3.2.3). Catalysed by glutathione synthase: MARGE09_P2212.

## Reaction sequence 47
1) GDP-mannose <=> GDP-4-dehydro-6-deoxy-D-mannose. GDP-mannose <=> GDP-4-dehydro-6-deoxy-D-mannose + H2O (R00888, EC 4.2.1.47). Catalysed by GDPmannose 4,6-dehydratase: MARGE09_P2538.
2) GDP-4-dehydro-6-deoxy-D-mannose <=> GDP-L-fucose. GDP-L-fucose + NADP+ <=> GDP-4-dehydro-6-deoxy-D-mannose + NADPH + H+ (R05692, EC 1.1.1.271). Catalysed by GDP-L-fucose synthase: MARGE09_P2539.

## Reaction sequence 48
1) UDP-glucose <=> UDP-alpha-D-galactose (R00291, EC 5.1.3.2). Catalysed by UDP-glucose 4-epimerase: MARGE09_P0885, MARGE09_P2408.
2) UDP-alpha-D-galactose <=> UDP-alpha-D-galactofuranose (R00505, EC 5.4.99.9). Catalysed by UDP-galactopyranose mutase: MARGE09_P2720.

## Reaction sequence 49 (genes listed for only part of it)
1) GTP <=> Formamidopyrimidine nucleoside triphosphate. GTP + H2O <=> Formamidopyrimidine nucleoside triphosphate (R00428, EC 3.5.4.16). Catalysed by GTP cyclohydrolase IA: MARGE09_P0982.
2) Formamidopyrimidine nucleoside triphosphate <=> 2,5-Diaminopyrimidine nucleoside triphosphate. Formamidopyrimidine nucleoside triphosphate + H2O <=> 2,5-Diaminopyrimidine nucleoside triphosphate + Formate (R05046, EC 3.5.4.16). Catalysed by GTP cyclohydrolase IA: MARGE09_P0982.
3) 2,5-Diaminopyrimidine nucleoside triphosphate <=> 2,5-Diamino-6-(5'-triphosphoryl-3',4'-trihydroxy-2'-oxopentyl)-amino-4-oxopyrimidine (R05048, EC 3.5.4.16). Catalysed by GTP cyclohydrolase IA: MARGE09_P0982.
4) 2,5-Diamino-6-(5'-triphosphoryl-3',4'-trihydroxy-2'-oxopentyl)-amino-4-oxopyrimidine <=> 7,8-Dihydroneopterin 3'-triphosphate. 7,8-Dihydroneopterin 3'-triphosphate + H2O <=> 2,5-Diamino-6-(5'-triphosphoryl-3',4'-trihydroxy-2'-oxopentyl)-amino-4-oxopyrimidine (R04639, EC 3.5.4.16). Catalysed by GTP cyclohydrolase IA: MARGE09_P0982.
5) 7,8-Dihydroneopterin 3'-triphosphate <=> Dihydroneopterin phosphate. Reaction R04638.
6) Dihydroneopterin phosphate <=> 7,8-Dihydroneopterin. Reaction R04621.
7) 7,8-Dihydroneopterin <=> 6-(Hydroxymethyl)-7,8-dihydropterin. 7,8-Dihydroneopterin <=> Glycolaldehyde + 6-(Hydroxymethyl)-7,8-dihydropterin (R03504, EC 4.1.2.25). Catalysed by 7,8-dihydroneopterin aldolase/epimerase/oxygenase: MARGE09_P1590.
8) 6-(Hydroxymethyl)-7,8-dihydropterin <=> 6-Hydroxymethyl-7,8-dihydropterin diphosphate. ATP + 6-(Hydroxymethyl)-7,8-dihydropterin <=> AMP + 6-Hydroxymethyl-7,8-dihydropterin diphosphate (R03503, EC 2.7.6.3). Catalysed by 2-amino-4-hydroxy-6-hydroxymethyldihydropteridine diphosphokinase: MARGE09_P1095, MARGE09_P1591.
9) From the product of step 7: 6-(Hydroxymethyl)-7,8-dihydropterin <=> Dihydropteroate. 6-(Hydroxymethyl)-7,8-dihydropterin + 4-Aminobenzoate <=> Dihydropteroate + H2O (R03066, EC 2.5.1.15). Catalysed by dihydropteroate synthase: MARGE09_P1278.
10) From the product of step 8: 6-Hydroxymethyl-7,8-dihydropterin diphosphate <=> Dihydropteroate. 6-Hydroxymethyl-7,8-dihydropterin diphosphate + 4-Aminobenzoate <=> Diphosphate + Dihydropteroate (R03067, EC 2.5.1.15). Catalysed by dihydropteroate synthase: MARGE09_P1278.
11) Dihydropteroate <=> Dihydrofolate. ATP + Dihydropteroate + L-Glutamate <=> ADP + Orthophosphate + Dihydrofolate (R02237, EC 6.3.2.12, 6.3.2.17). Catalysed by dihydrofolate synthase / folylpolyglutamate synthase: MARGE09_P1978.
12) Dihydrofolate <=> Tetrahydrofolate. Tetrahydrofolate + NAD+ <=> Dihydrofolate + NADH + H+ (R00936, EC 1.5.1.3). Catalysed by dihydrofolate reductase: MARGE09_P3921. Alternatively: Tetrahydrofolate + NADP+ <=> Dihydrofolate + NADPH + H+ (R00939, EC 1.5.1.3). Catalysed by dihydrofolate reductase: MARGE09_P3921.

## Reaction sequence 50 (genes listed for only part of it)
1) beta-D-Glucose 6-phosphate <=> D-Glucono-1,5-lactone 6-phosphate. beta-D-Glucose 6-phosphate + NADP+ <=> D-Glucono-1,5-lactone 6-phosphate + NADPH + H+ (R02736, EC 1.1.1.363, 1.1.1.49). Catalysed by glucose-6-phosphate 1-dehydrogenase: MARGE09_P1374. Alternatively: beta-D-Glucose 6-phosphate + NAD+ <=> D-Glucono-1,5-lactone 6-phosphate + NADH + H+ (R10907, EC 1.1.1.363). Catalysed by glucose-6-phosphate 1-dehydrogenase: MARGE09_P1374.
2) D-Glucono-1,5-lactone 6-phosphate <=> 6-Phospho-D-gluconate. Reaction R02035.
3) 6-Phospho-D-gluconate <=> D-Ribulose 5-phosphate. 6-Phospho-D-gluconate + NADP+ <=> D-Ribulose 5-phosphate + CO2 + NADPH + H+ (R01528, EC 1.1.1.44). Catalysed by 6-phosphogluconate dehydrogenase: MARGE09_P0764. Alternatively: 6-Phospho-D-gluconate + NAD+ <=> D-Ribulose 5-phosphate + CO2 + NADH + H+ (R10221, EC 1.1.1.343). Catalysed by 6-phosphogluconate dehydrogenase: MARGE09_P0764.
4) D-Ribulose 5-phosphate <=> D-Xylulose 5-phosphate. Reaction R01529 (MARGE09_P2251), as in step 4 of reaction sequence 25.
5) From the product of step 3: D-Ribulose 5-phosphate <=> D-Ribose 5-phosphate. Reaction R01056 (MARGE09_P1819), as in step 5 of reaction sequence 25.
6) D-Ribose 5-phosphate + D-Xylulose 5-phosphate <=> Sedoheptulose 7-phosphate + D-Glyceraldehyde 3-phosphate. Reaction R01641 (MARGE09_P1763), as in step 3 of reaction sequence 25.
7) Sedoheptulose 7-phosphate + D-Glyceraldehyde 3-phosphate <=> D-Erythrose 4-phosphate + D-Fructose 6-phosphate. Reaction R08575 (MARGE09_P3462), as in step 2 of reaction sequence 25.
8) D-Erythrose 4-phosphate + D-Xylulose 5-phosphate <=> D-Fructose 6-phosphate + D-Glyceraldehyde 3-phosphate. Reaction R01067 (MARGE09_P1763), as in step 1 of reaction sequence 25.
9) D-Fructose 6-phosphate <=> alpha-D-Glucose 6-phosphate. alpha-D-Glucose 6-phosphate <=> D-Fructose 6-phosphate (R13199, EC 5.3.1.9). Catalysed by glucose-6-phosphate isomerase: MARGE09_P0620.
10) alpha-D-Glucose 6-phosphate <=> beta-D-Glucose 6-phosphate (R02739, EC 5.1.3.15, 5.3.1.9). Catalysed by glucose-6-phosphate 1-epimerase: MARGE09_P2353; glucose-6-phosphate isomerase: MARGE09_P0620.

## Reaction sequence 51
1) UDP-N-acetyl-alpha-D-glucosamine <=> UDP-3-O-(3-hydroxytetradecanoyl)-N-acetylglucosamine. (3R)-3-Hydroxytetradecanoyl-[acyl-carrier protein] + UDP-N-acetyl-alpha-D-glucosamine <=> Acyl-carrier protein + UDP-3-O-(3-hydroxytetradecanoyl)-N-acetylglucosamine (R04567, EC 2.3.1.129). Catalysed by UDP-N-acetylglucosamine acyltransferase: MARGE09_P1705.
2) UDP-3-O-(3-hydroxytetradecanoyl)-N-acetylglucosamine <=> UDP-3-O-(3-hydroxytetradecanoyl)-D-glucosamine. UDP-3-O-(3-hydroxytetradecanoyl)-N-acetylglucosamine + H2O <=> UDP-3-O-(3-hydroxytetradecanoyl)-D-glucosamine + Acetate (R04587, EC 3.5.1.108). Catalysed by UDP-3-O-[3-hydroxymyristoyl] N-acetylglucosamine deacetylase: MARGE09_P1544, MARGE09_P2017, MARGE09_P2070.
3) UDP-3-O-(3-hydroxytetradecanoyl)-D-glucosamine <=> UDP-2,3-bis(3-hydroxytetradecanoyl)glucosamine. UDP-3-O-(3-hydroxytetradecanoyl)-D-glucosamine + (3R)-3-Hydroxytetradecanoyl-[acyl-carrier protein] <=> UDP-2,3-bis(3-hydroxytetradecanoyl)glucosamine + Acyl-carrier protein (R04550, EC 2.3.1.191). Catalysed by UDP-3-O-[3-hydroxymyristoyl] glucosamine N-acyltransferase: MARGE09_P1703.
4) UDP-2,3-bis(3-hydroxytetradecanoyl)glucosamine <=> Lipid X. UDP-2,3-bis(3-hydroxytetradecanoyl)glucosamine + H2O <=> UMP + Lipid X (R04549, EC 3.6.1.54). Catalysed by UDP-2,3-diacylglucosamine hydrolase: MARGE09_P2710.

This pathway is Metabolic pathways - Marinagarivorans cellulosilyticus.
KEGG pathway marq01100
